Others in Escherichia coli 8 2524
Subsystem of AGORA2 Escherichia coli 8 2524, a genome-scale metabolic model of Escherichia coli 8 2524, version 2.01. It holds 6 reactions and 8 genes.

reaction | equation | compartment | EC | gene rule | PMID
CRNCDH: Carnityl-CoA dehydratse | L-Carnitinyl-CoA <-> crotonobetainyl-CoA + Water | cytosol | 4.2.1.149 | WP_001303785.1 or BC58_RS25325 | -
DHBS: 2,3-dihydroxybenzoate adenylate synthase | 2,3-Dihydroxybenzoate + ATP + proton -> (2,3-Dihydroxybenzoyl)adenylate + Diphosphate | cytosol | 2.7.7.58 | BC58_RS22450 | -
PARGIH: Protein arginine iminohydrolase | L-Arginyl-Protein + Water + proton <-> Ammonium + Protein L-citrulline | cytosol | - | BC58_RS22775 | -
PRODTHLOX: NADPH protein-disulfide oxidoreductase | Nicotinamide adenine dinucleotide phosphate + Protein dithiol <-> proton + Nicotinamide adenine dinucleotide phosphate - reduced + Protein disulfide | cytosol | - | BC58_RS02115 | -
TPRDPCOAS: triphosphoribosyl-dephospho-CoA synthase | ATP + Dephospho-CoA + proton <-> Adenine + 2-(5-triphosphoribosyl)-3-dephospho-CoA | cytosol | - | BC58_RS10485 or WP_001295473.1 | -
TRDOXOX: Peptide-methionine thioredoxin-disulfide S-oxidoreductase | Water + Peptide-L-methionine + Oxidized thioredoxin <-> Peptide-L-methionine (R)-S-oxide + Reduced thioredoxin | cytosol | - | BC58_RS14905 | -

Genes: WP_001303785.1, BC58_RS25325, BC58_RS22450, BC58_RS22775, BC58_RS02115, BC58_RS10485, WP_001295473.1, BC58_RS14905